KBase model GCF_000284415.1: Glyoxylate and dicarboxylate metabolism
Organism: Pararhodospirillum photometricum DSM 122
13 reactions and 12 genes.
The model file names no subsystems; reactions are grouped by the subsystem or pathway that their identifiers have in BiGG, VMH, KEGG or MetaCyc, so a group may be only a fragment of its pathway.

reaction | equation | compartment | EC | gene rule | PMID
rxn02168_c0: (3R)-3-Hydroxybutanoyl-CoA hydro-lyase | (R)-3-Hydroxybutanoyl-CoA <-> H2O + Crotonyl-CoA | cytosol | 4.2.1.55 | RSPPHO_RS13675 | -
rxn01015_c0: hydroxypyruvate aldose-ketose-isomerase | Hydroxypyruvate <-> Tartronate semialdehyde | cytosol | 5.3.1.22 | RSPPHO_RS08730 | -
rxn01453_c0: (R)-3-Hydroxybutanoyl-CoA:NADP+ oxidoreductase | NADP + (R)-3-Hydroxybutanoyl-CoA <-> NADPH + H+ + Acetoacetyl-CoA | cytosol | 1.1.1.36 | RSPPHO_RS13020 | -
rxn00006_c0: hydrogen-peroxide:hydrogen-peroxide oxidoreductase | 2 H2O2 -> 2 H2O + O2 | cytosol | 1.11.1.21, 1.11.1.6 | RSPPHO_RS06235 | -
rxn00691_c0: 10-Formyltetrahydrofolate amidohydrolase | H2O + 10-Formyltetrahydrofolate -> Formate + H+ + Tetrahydrofolate | cytosol | 3.5.1.10 | RSPPHO_RS00705 and RSPPHO_RS11645 | -
rxn00371_c0: Formate:NAD+ oxidoreductase | NAD + Formate -> NADH + CO2 | cytosol | 1.17.1.9, 1.2.1.2 | - | -
rxn00980_c0: 2-Phosphoglycolate phosphohydrolase | H2O + 2-Phosphoglycolate -> Phosphate + Glycolate | cytosol | 3.1.3.18 | RSPPHO_RS01185 | -
rxn00324_c0: Glycolate:NADP+ oxidoreductase | NADP + Glycolate <-> NADPH + Glyoxalate + H+ | cytosol | 1.1.1.26, 1.1.1.79 | RSPPHO_RS04285 | -
rxn00512_c0: Glycolate:NAD+ oxidoreductase | NAD + Glycolate <-> NADH + Glyoxalate + H+ | cytosol | 1.1.1.26, 1.1.1.29, 1.1.99.14 | RSPPHO_RS04285 | -
rxn05734_c0: aldehyde dehydrogenase (glyoxylate, NAD) | H2O + NAD + Glyoxalate <-> NADH + 2 H+ + Oxalate | cytosol | - | RSPPHO_RS05240 and RSPPHO_RS07275 and RSPPHO_RS04725 | -
rxn00331_c0: (3S)-3-carboxy-3-hydroxypropanoyl-CoA glyoxylate-lyase (acetyl-CoA-forming) | Malyl-CoA <-> Acetyl-CoA + Glyoxalate | cytosol | 4.1.3.24 | RSPPHO_RS00750 | -
rxn00010_c0: glyoxylate carboxy-lyase (dimerizing; tartronate-semialdehyde-forming) | 2 Glyoxalate + H+ -> CO2 + Tartronate semialdehyde | cytosol | 4.1.1.47 | - | -
rxn00979_c0: glycolaldehyde:NAD+ oxidoreductase | H2O + NAD + Glycolaldehyde -> NADH + 2 H+ + Glycolate | cytosol | 1.2.1.21 | - | -